One subsystem of 1174_or_mb1_mdr_rdr_dp_mb2_lib_bz_fix (JorgeAEP/JorgeEspejel_MasterThesis), a genome-scale metabolic model of an organism or community that the file does not name: 5 reactions and 9 genes.
The model file names no subsystems; reactions are grouped by the subsystem or pathway that their identifiers have in BiGG, VMH, KEGG or MetaCyc, so a group may be only a fragment of its pathway.

- Betaine aldehyde + FAD + H2O -> FADH2 + Glycine betaine + H+ in the cytosol. BEF, encoded by CMLODL_00816.
- Betaine aldehyde + H2O + NAD+ -> Glycine betaine + 2 H+ + NADH in the cytosol. Betaine-aldehyde dehydrogenase (EC 1.2.1.8), encoded by CMLODL_01866 or CMLODL_02127 or CMLODL_03500 or CMLODL_03514 or CMLODL_05297.
- Glycine + H+ + Lipoylprotein -> S Aminomethyldihydrolipoylprotein + CO2 in the cytosol. Glycine-cleavage complex (EC 1.4.4.2), encoded by CMLODL_01829.
- L-Serine <-> D-Serine in the cytosol. Serine racemase (EC 5.1.1.10, 5.1.1.18), encoded by CMLODL_04641.
- L-Serine -> H+ + Ammonia + Pyruvate in the cytosol. L-serine ammonia-lyase (EC 4.3.1.15, 4.3.1.17, 4.3.1.19), encoded by CMLODL_00609.

Genes: CMLODL_00816, CMLODL_01866, CMLODL_02127, CMLODL_03500, CMLODL_03514, CMLODL_05297, CMLODL_01829, CMLODL_04641, CMLODL_00609

Subsystem: Glycine, serine and threonine metabolism